Folate biosynthesis in Lactobacillus rhamnosus ATCC 8530
Subsystem of Path2Models BMID000000142550, a genome-scale metabolic model of Lactobacillus rhamnosus ATCC 8530. It holds 9 reactions and 2 genes.
The model assigns no subsystems; reactions are grouped by the KEGG pathway of their KEGG reaction, so a group may be only a fragment of its pathway. Arrows are two-way because the pipeline did not curate directions.

- H(+) + NADH(2-) + folate <=> dihydrofolate(2-) + NAD(+) in the intracellular. dihydrofolate:NAD+ oxidoreductase (EC 1.5.1.3), encoded by LRHK_1393.
- H(+) + NADH(2-) + dihydrofolate(2-) <=> (6S)-5,6,7,8-tetrahydrofolate + NAD(+) in the intracellular. 5,6,7,8-tetrahydrofolate:NAD+ oxidoreductase (EC 1.5.1.3), encoded by LRHK_1393.
- 2 H(+) + 2 NADH(2-) + folate <=> (6S)-5,6,7,8-tetrahydrofolate + 2 NAD(+) in the intracellular. 5,6,7,8-tetrahydrofolate:NAD+ oxidoreductase (EC 1.5.1.3), encoded by LRHK_1393.
- H(+) + dihydrofolate(2-) + NADPH <=> NADP(+) + (6S)-5,6,7,8-tetrahydrofolate in the intracellular. 5,6,7,8-tetrahydrofolate:NADP+ oxidoreductase (EC 1.5.1.3), encoded by LRHK_1393.
- H(+) + NADPH + folate <=> dihydrofolate(2-) + NADP(+) in the intracellular. dihydrofolate:NADP+ oxidoreductase (EC 1.5.1.3), encoded by LRHK_1393.
- H(+) + dihydrofolate(2-) + ADP + phosphate <=> ATP + L-glutamate + 7,8-dihydropteroate in the intracellular. 7,8-dihydropteroate:L-glutamate ligase (ADP-forming) (EC 6.3.2.12, 6.3.2.17), encoded by LRHK_1253.
- Tetrahydrofolyl-[Glu](n) + ATP + L-glutamate <=> Tetrahydrofolyl-[Glu](n) + ADP + phosphate in the intracellular. Tetrahydrofolyl-[Glu](n):L-glutamate gamma-ligase (ADP-forming) (EC 6.3.2.17), encoded by LRHK_1253.
- ATP + (6S)-5,6,7,8-tetrahydrofolate + L-glutamate <=> a tetrahydrofolate-glutamate + ADP + phosphate in the intracellular. Tetrahydrofolate:L-glutamate gamma-ligase (ADP-forming) (EC 6.3.2.17), encoded by LRHK_1253.
- 2 H(+) + 2 NADPH + folate <=> 2 NADP(+) + (6S)-5,6,7,8-tetrahydrofolate in the intracellular. 5,6,7,8-tetrahydrofolate:NADP+ oxidoreductase (EC 1.5.1.3), encoded by LRHK_1393.

Genes: LRHK_1393, LRHK_1253